A KEGG organism pathway
Organism: Pseudomonas sp. KUIN-1 (Prokaryotes > Bacteria > other Gammaproteobacteria > Pseudomonas)
Genes are placed on KEGG's reference pathway by orthology. The organism may not use every step.

## Reaction sequence 1
Step 1: D-Erythrose 4-phosphate <=> 4-Phospho-D-erythronate. D-Erythrose 4-phosphate + NAD+ + H2O <=> 4-Phospho-D-erythronate + NADH + H+ (R01825, EC 1.2.1.72). Catalysed by D-erythrose 4-phosphate dehydrogenase: KUIN1_47980.
Step 2: 4-Phospho-D-erythronate <=> 2-Oxo-3-hydroxy-4-phosphobutanoate. 4-Phospho-D-erythronate + NAD+ <=> 2-Oxo-3-hydroxy-4-phosphobutanoate + NADH + H+ (R04210, EC 1.1.1.290). Catalysed by erythronate-4-phosphate dehydrogenase: pdxB (KUIN1_18160).
Step 3: 2-Oxo-3-hydroxy-4-phosphobutanoate <=> O-Phospho-4-hydroxy-L-threonine. O-Phospho-4-hydroxy-L-threonine + 2-Oxoglutarate <=> 2-Oxo-3-hydroxy-4-phosphobutanoate + L-Glutamate (R05085, EC 2.6.1.52). Catalysed by phosphoserine aminotransferase: serC (KUIN1_36100).
Step 4: O-Phospho-4-hydroxy-L-threonine => 2-Amino-3-oxo-4-phosphonooxybutyrate. O-Phospho-4-hydroxy-L-threonine + NAD+ <=> 2-Amino-3-oxo-4-phosphonooxybutyrate + NADH + H+ (R05681, EC 1.1.1.262). Catalysed by 4-hydroxythreonine-4-phosphate dehydrogenase: pdxA (KUIN1_46250).
Step 5: 2-Amino-3-oxo-4-phosphonooxybutyrate => 3-Amino-2-oxopropyl phosphate. 2-Amino-3-oxo-4-phosphonooxybutyrate <=> 3-Amino-2-oxopropyl phosphate + CO2 (R07406, EC 1.1.1.262). Catalysed by 4-hydroxythreonine-4-phosphate dehydrogenase: pdxA.
Step 6: 3-Amino-2-oxopropyl phosphate => Pyridoxine phosphate. 3-Amino-2-oxopropyl phosphate + 1-Deoxy-D-xylulose 5-phosphate <=> Pyridoxine phosphate + Orthophosphate + 2 H2O (R05838, EC 2.6.99.2). Catalysed by pyridoxine 5-phosphate synthase: pdxJ (KUIN1_39240).
Step 7: Pyridoxine phosphate => Pyridoxal phosphate. Pyridoxine phosphate + Oxygen <=> Hydrogen peroxide + Pyridoxal phosphate (R00278, EC 1.4.3.5). Catalysed by pyridoxamine 5'-phosphate oxidase: pdxH (KUIN1_38160).

## Further reactions
O-Phospho-4-hydroxy-L-threonine => 4-Hydroxy-L-threonine. O-Phospho-4-hydroxy-L-threonine + H2O <=> 4-Hydroxy-L-threonine + Orthophosphate (R05086, EC 4.2.3.1). Catalysed by threonine synthase: KUIN1_13730.
Pyridoxine <=> Pyridoxal. Pyridoxine + NADP+ <=> Pyridoxal + NADPH + H+ (R01708, EC 1.1.1.65). Catalysed by pyridoxine 4-dehydrogenase: KUIN1_29690.
Pyridoxal => Pyridoxal phosphate. ATP + Pyridoxal <=> ADP + Pyridoxal phosphate (R00174, EC 2.7.1.35). Catalysed by pyridoxine kinase: pdxY (KUIN1_51370).
Pyridoxine <=> Pyridoxal. Pyridoxine + Oxygen <=> Pyridoxal + Hydrogen peroxide (R01711, EC 1.4.3.5). Catalysed by pyridoxamine 5'-phosphate oxidase: pdxH.
Pyridoxine => Pyridoxine phosphate. ATP + Pyridoxine <=> ADP + Pyridoxine phosphate (R01909, EC 2.7.1.35). Catalysed by pyridoxine kinase: pdxY.
Pyridoxamine phosphate => Pyridoxal phosphate. Pyridoxamine phosphate + H2O + Oxygen <=> Pyridoxal phosphate + Ammonia + Hydrogen peroxide (R00277, EC 1.4.3.5). Catalysed by pyridoxamine 5'-phosphate oxidase: pdxH.
Pyridoxamine <=> Pyridoxal. Pyridoxamine + H2O + Oxygen <=> Pyridoxal + Ammonia + Hydrogen peroxide (R01710, EC 1.4.3.5). Catalysed by pyridoxamine 5'-phosphate oxidase: pdxH.
Pyridoxamine => Pyridoxamine phosphate. ATP + Pyridoxamine <=> ADP + Pyridoxamine phosphate (R02493, EC 2.7.1.35). Catalysed by pyridoxine kinase: pdxY.

This pathway is Vitamin B6 metabolism - Pseudomonas sp. KUIN-1.
KEGG pathway psku00750
Class: Metabolism > Metabolism of cofactors and vitamins

## Modules complete in this genome
Pyridoxal phosphate biosynthesis, erythrose-4P => pyridoxal-P (M00124)
